# Cardiolipin Biosynthesis CL(12:0/14:1(11Z)/18:1(9Z)/22:0) (PW006514)

Organism: Saccharomyces cerevisiae S288C
Source: YMDB

## Reactions of these enzymes among the pathway's metabolites
1. PA(12:0/14:1(11Z)) + Hydrogen Ion + Cytidine triphosphate => Pyrophosphate + CDP-DG(12:0/14:1(11Z)); enzyme: Phosphatidate cytidylyltransferase (CDS1), Phosphatidate cytidylyltransferase, mitochondrial (TAM41)
2. CDP-DG(12:0/14:1(11Z)) + Glycerol 3-phosphate => PGP(16:0/16:0) + Hydrogen Ion + Cytidine monophosphate; enzyme: CDP-diacylglycerol--glycerol-3-phosphate 3-phosphatidyltransferase (PGS1)
3. PGP(16:0/16:0) + water => phosphate + PG(16:0/16:0); enzyme: Phosphatidylglycerophosphatase GEP4, mitochondrial (GEP4)
4. PG(16:0/16:0) + CDP-DG(18:1(9Z)/22:0) => Cytidine monophosphate + Hydrogen Ion + CL(12:0/14:1(11Z)/18:1(9Z)/22:0); enzyme: Cardiolipin synthase (CRD1)
5. CL(12:0/14:1(11Z)/18:1(9Z)/22:0) => 1-MLCL(0:0/16:0/16:0/16:0); enzyme: Cld1p (N1P9W4)
6. 2-MLCL(16:0/16:0/16:0/0:0) => CL(12:0/14:1(11Z)/18:1(9Z)/22:0); enzyme: Taz1p (N1NWI7)

## Proteins
Probable 1-acyl-sn-glycerol-3-phosphate acyltransferase (SLC1, YDL052C, P33333); Glycerol-3-phosphate O-acyltransferase 1 (GPT1, YBL011W, P32784); Glycerol-3-phosphate O-acyltransferase 2 (GPT2, YKR067W, P36148); Lysophospholipid acyltransferase (ALE1, YOR175C, Q08548); CDP-diacylglycerol--glycerol-3-phosphate 3-phosphatidyltransferase (PGS1, YCL004W, P25578); Phosphatidate cytidylyltransferase (CDS1, YBR029C, P38221); Cardiolipin synthase (CRD1, YDL142C, Q07560); Lipase 5 (TGL5, YOR081C, Q12043); Lipase 4 (TGL4, YKR089C, P36165); Phosphatidylglycerophosphatase GEP4, mitochondrial (GEP4, YHR100C, P38812); Taz1p (N1NWI7); Cld1p (N1P9W4); Mitochondrial distribution and morphology protein 35 (MDM35, YKL053C-A, O60200); Mitochondrial distribution and morphology protein 10 (MDM10, YAL010C, P18409); Maintenance of mitochondrial morphology protein 1 (MMM1, YLL006W, P41800); Mitochondrial distribution and morphology protein 34 (MDM34, YGL219C, P53083); Phosphatidate cytidylyltransferase, mitochondrial (TAM41, YGR046W, P53230); Protein UPS1, mitochondrial (UPS1, YLR193C, Q05776); Lysophosphatidic acid:oleoyl-CoA acyltransferase 1 (LOA1, YPR139C, Q06508); Mitochondrial distribution and morphology protein 12 (MDM12, YOL009C, Q92328)

## Metabolites
Coenzyme A; Glycerol 3-phosphate; Pyrophosphate; LPA(16:0/0:0); Cytidine triphosphate; Palmityl-CoA; Dihydroxyacetone phosphate; Cytidine monophosphate; NADPH; NADP; hexadec-2-enoyl-CoA; palmitoyl-CoA; hydron; water; phosphate; PA(16:0/16:1(9Z)); CL(12:0/14:1(11Z)/18:1(9Z)/22:0); 1-MLCL(0:0/16:0/16:0/16:0); 2-MLCL(16:0/16:0/16:0/0:0); CDP-DG(12:0/14:1(11Z)); CDP-DG(18:1(9Z)/22:0); PA(12:0/14:1(11Z)); PGP(16:0/16:0); PG(16:0/16:0); Glycerone phosphate